A KEGG organism pathway
Organism: Ectopseudomonas oleovorans (Prokaryotes > Bacteria > other Gammaproteobacteria > Ectopseudomonas)
Projected from a reference pathway through KEGG orthologs, so not all of it need apply to this organism.

Reaction sequence 1
Step 1: ADP => dADP. dADP + Thioredoxin disulfide + H2O <=> Thioredoxin + ADP (R02017, EC 1.17.4.1). Catalysed by ribonucleoside-diphosphate reductase alpha chain: nrdA (BN5_1291); ribonucleoside-diphosphate reductase beta chain: nrdB (BN5_1290).
Step 2: dADP <=> dATP. ATP + dADP <=> ADP + dATP (R01137, EC 2.7.4.6). Catalysed by nucleoside-diphosphate kinase: ndk (BN5_3261).
Step 3: New starting compound: GDP => dGDP. dGDP + Thioredoxin disulfide + H2O <=> GDP + Thioredoxin (R02019, EC 1.17.4.1). Catalysed by ribonucleoside-diphosphate reductase alpha chain: nrdA; ribonucleoside-diphosphate reductase beta chain: nrdB.
Step 4: dGDP <=> dGTP. ATP + dGDP <=> ADP + dGTP (R01857, EC 2.7.4.6). Catalysed by nucleoside-diphosphate kinase: ndk.
Step 5: New starting compound: CDP => dCDP. dCDP + Thioredoxin disulfide + H2O <=> Thioredoxin + CDP (R02024, EC 1.17.4.1). Catalysed by ribonucleoside-diphosphate reductase alpha chain: nrdA; ribonucleoside-diphosphate reductase beta chain: nrdB.
Step 6: dCDP <=> dCTP. ATP + dCDP <=> ADP + dCTP (R02326, EC 2.7.4.6). Catalysed by nucleoside-diphosphate kinase: ndk.
Step 7: New starting compound: UDP <=> dUDP. dUDP + Thioredoxin disulfide + H2O <=> Thioredoxin + UDP (R02018, EC 1.17.4.1). Catalysed by ribonucleoside-diphosphate reductase alpha chain: nrdA; ribonucleoside-diphosphate reductase beta chain: nrdB.
Step 8: dUDP <=> dUTP. ATP + dUDP <=> ADP + dUTP (R02331, EC 2.7.4.6). Catalysed by nucleoside-diphosphate kinase: ndk.

Reaction sequence 2
Step 1: UDP <=> dUDP. Reaction R02018 (nrdA, nrdB), as in step 7 of reaction sequence 1.
Step 2: dUDP <=> dUTP. Reaction R02331 (ndk), as in step 8 of reaction sequence 1.
Step 3: dUTP => dUMP. dUTP + H2O <=> dUMP + Diphosphate (R02100, EC 3.6.1.23). Catalysed by dUTP diphosphatase: dut (BN5_4208).
Step 4: dUMP => dTMP. dUMP + 5,10-Methylenetetrahydrofolate <=> Dihydrofolate + dTMP (R02101, EC 2.1.1.45). Catalysed by thymidylate synthase: thyA (BN5_4027).
Step 5: dTMP => dTDP. ATP + dTMP <=> ADP + dTDP (R02094, EC 2.7.4.9). Catalysed by dTMP kinase: tmk (BN5_1461).
Step 6: dTDP <=> dTTP. ATP + dTDP <=> ADP + dTTP (R02093, EC 2.7.4.6). Catalysed by nucleoside-diphosphate kinase: ndk.

Reaction sequence 3
Step 1: IMP => Xanthosine 5'-phosphate. IMP + NAD+ + H2O <=> Xanthosine 5'-phosphate + NADH + H+ (R01130, EC 1.1.1.205). Catalysed by IMP dehydrogenase: guaB (BN5_1051).
Step 2: Xanthosine 5'-phosphate => GMP. ATP + Xanthosine 5'-phosphate + Ammonia <=> AMP + Diphosphate + GMP (R01230, EC 6.3.5.2). Catalysed by GMP synthase (glutamine-hydrolysing): guaA (BN5_1052). Alternatively: ATP + Xanthosine 5'-phosphate + L-Glutamine + H2O <=> AMP + Diphosphate + GMP + L-Glutamate (R01231, EC 6.3.5.2). Catalysed by GMP synthase (glutamine-hydrolysing): guaA.
Step 3: GMP <=> GDP. ATP + GMP <=> ADP + GDP (R00332, EC 2.7.4.8). Catalysed by guanylate kinase: gmk (BN5_4217).
Step 4: GDP <=> GTP. ATP + GDP <=> ADP + GTP (R00330, EC 2.7.4.6). Catalysed by nucleoside-diphosphate kinase: ndk.

Reaction sequence 4
Step 1: UMP <=> UDP. ATP + UMP <=> ADP + UDP (R00158, EC 2.7.4.22). Catalysed by uridylate kinase: pyrH (BN5_2832).
Step 2: UDP <=> UTP. ATP + UDP <=> ADP + UTP (R00156, EC 2.7.4.6). Catalysed by nucleoside-diphosphate kinase: ndk.
Step 3: UTP => CTP. ATP + UTP + Ammonia <=> ADP + Orthophosphate + CTP (R00571, EC 6.3.4.2). Catalysed by CTP synthase: pyrG (BN5_2816). Alternatively: ATP + UTP + L-Glutamine + H2O <=> ADP + Orthophosphate + CTP + L-Glutamate (R00573, EC 6.3.4.2). Catalysed by CTP synthase: pyrG.
Step 4: CTP <=> CDP. ATP + CDP <=> ADP + CTP (R00570, EC 2.7.4.6). Catalysed by nucleoside-diphosphate kinase: ndk.

Reaction sequence 5 (genes listed for only part of it)
Step 1: AMP => IMP. Reaction R00181. No gene is listed for this step.
Step 2: IMP => Inosine. IMP + H2O <=> Inosine + Orthophosphate (R01126, EC 3.1.3.5, 3.1.3.-). Catalysed by 5'-nucleotidase: BN5_2150, BN5_3392; 5'/3'-nucleotidase: surE (BN5_2805); 5'-nucleotidase / UDP-sugar diphosphatase: BN5_3390; GMP/IMP 5'-nucleotidase: BN5_0298.
Step 3: From the substrate of step 1: AMP => Adenosine. AMP + H2O <=> Adenosine + Orthophosphate (R00183, EC 3.1.3.5). Catalysed by 5'-nucleotidase: BN5_2150, BN5_3392; 5'/3'-nucleotidase: surE; 5'-nucleotidase / UDP-sugar diphosphatase: BN5_3390.
Step 4: Adenosine => Inosine. Adenosine + H2O <=> Inosine + Ammonia (R01560, EC 3.5.4.4). Catalysed by purine-nucleoside/S-methyl-5'-thioadenosine phosphorylase / adenosine deaminase: BN5_3410.
Step 5: Inosine <=> Hypoxanthine. Inosine + Orthophosphate <=> Hypoxanthine + alpha-D-Ribose 1-phosphate (R01863, EC 2.4.2.1). Catalysed by purine-nucleoside/S-methyl-5'-thioadenosine phosphorylase / adenosine deaminase: BN5_3410; purine/pyrimidine-nucleoside phosphorylase: BN5_2188.
Step 6: Hypoxanthine => Xanthine. Hypoxanthine + NAD+ + H2O <=> Xanthine + NADH + H+ (R01768, EC 1.17.1.4). Catalysed by xanthine dehydrogenase small subunit: xdhA (BN5_2567); xanthine dehydrogenase large subunit: xdhB (BN5_2568).
Step 7: Xanthine => Urate. Xanthine + NAD+ + H2O <=> Urate + NADH + H+ (R02103, EC 1.17.1.4). Catalysed by xanthine dehydrogenase small subunit: xdhA; xanthine dehydrogenase large subunit: xdhB.

Reaction sequence 6
Step 1: IMP => N6-(1,2-Dicarboxyethyl)-AMP. GTP + IMP + L-Aspartate <=> GDP + Orthophosphate + N6-(1,2-Dicarboxyethyl)-AMP (R01135, EC 6.3.4.4). Catalysed by adenylosuccinate synthase: BN5_0527.
Step 2: N6-(1,2-Dicarboxyethyl)-AMP => AMP. N6-(1,2-Dicarboxyethyl)-AMP <=> Fumarate + AMP (R01083, EC 4.3.2.2). Catalysed by adenylosuccinate lyase: purB (BN5_1858).
Step 3: AMP <=> ADP. ATP + AMP <=> 2 ADP (R00127, EC 2.7.4.3). Catalysed by adenylate kinase: adk (BN5_1101).
Step 4: ADP <=> ATP. ATP + NDP <=> ADP + Nucleoside triphosphate (R00331, EC 2.7.4.6). Catalysed by nucleoside-diphosphate kinase: ndk.

Reaction sequence 7
Step 1: GMP => Guanosine. GMP + H2O <=> Guanosine + Orthophosphate (R01227, EC 3.1.3.5, 3.1.3.-). Catalysed by 5'-nucleotidase: BN5_2150, BN5_3392; 5'/3'-nucleotidase: surE; 5'-nucleotidase / UDP-sugar diphosphatase: BN5_3390; GMP/IMP 5'-nucleotidase: BN5_0298.
Step 2: Guanosine <=> Guanine. Guanosine + Orthophosphate <=> Guanine + alpha-D-Ribose 1-phosphate (R02147, EC 2.4.2.1). Catalysed by purine-nucleoside/S-methyl-5'-thioadenosine phosphorylase / adenosine deaminase: BN5_3410; purine/pyrimidine-nucleoside phosphorylase: BN5_2188.
Step 3: Guanine => Xanthine. Guanine + H2O <=> Xanthine + Ammonia (R01676, EC 3.5.4.3). Catalysed by guanine deaminase: guaD (BN5_2570).
Step 4: Xanthine => Urate. Reaction R02103 (xdhA, xdhB), as in step 7 of reaction sequence 5.

Further reactions
  AMP => Adenine. AMP + H2O <=> Adenine + D-Ribose 5-phosphate (R00182, EC 3.2.2.4). Catalysed by AMP nucleosidase: BN5_0779; pyrimidine/purine-5'-nucleotide nucleosidase: BN5_0324.
  Adenine <=> AMP. AMP + Diphosphate <=> Adenine + 5-Phospho-alpha-D-ribose 1-diphosphate (R00190, EC 2.4.2.7). Catalysed by adenine phosphoribosyltransferase: apt (BN5_2457).
  Adenine => Hypoxanthine. Adenine + H2O <=> Hypoxanthine + Ammonia (R01244, EC 3.5.4.2). Catalysed by adenine deaminase: add (BN5_0828).
  Hypoxanthine => IMP. IMP + Diphosphate <=> Hypoxanthine + 5-Phospho-alpha-D-ribose 1-diphosphate (R01132, EC 2.4.2.8). Catalysed by hypoxanthine phosphoribosyltransferase: BN5_3435.
  dGTP => Deoxyguanosine. dGTP + H2O <=> Deoxyguanosine + Triphosphate (R01856, EC 3.1.5.1). Catalysed by dGTPase: dgt (BN5_1424).
  dGMP => Deoxyguanosine. dGMP + H2O <=> Deoxyguanosine + Orthophosphate (R01968, EC 3.1.3.5). Catalysed by 5'-nucleotidase: BN5_2150, BN5_3392; 5'/3'-nucleotidase: surE; 5'-nucleotidase / UDP-sugar diphosphatase: BN5_3390.
  Guanine => GMP. GMP + Diphosphate <=> Guanine + 5-Phospho-alpha-D-ribose 1-diphosphate (R01229, EC 2.4.2.22, 2.4.2.8). Catalysed by hypoxanthine phosphoribosyltransferase: BN5_3435; xanthine phosphoribosyltransferase: xpt (BN5_0169).
  dGMP <=> dGDP. ATP + dGMP <=> ADP + dGDP (R02090, EC 2.7.4.8). Catalysed by guanylate kinase: gmk.
  CMP => Cytosine. CMP + H2O <=> Cytosine + D-Ribose 5-phosphate (R00510, EC 3.2.2.10). Catalysed by pyrimidine/purine-5'-nucleotide nucleosidase: BN5_0324.
  Cytosine => Uracil. Cytosine + H2O <=> Uracil + Ammonia (R00974, EC 3.5.4.1). Catalysed by cytosine/creatinine deaminase: codA (BN5_2882).
  Uracil => UMP. UMP + Diphosphate <=> Uracil + 5-Phospho-alpha-D-ribose 1-diphosphate (R00966, EC 2.4.2.9). Catalysed by uracil phosphoribosyltransferase: BN5_3436; pyrimidine operon attenuation protein / uracil phosphoribosyltransferase: pyrR (BN5_0304).
  UMP => Uridine. UMP + H2O <=> Uridine + Orthophosphate (R00963, EC 3.1.3.5). Catalysed by 5'-nucleotidase: BN5_2150, BN5_3392; 5'/3'-nucleotidase: surE; 5'-nucleotidase / UDP-sugar diphosphatase: BN5_3390.
  UMP => Uracil. UMP + H2O <=> Uracil + D-Ribose 5-phosphate (R12955, EC 3.2.2.10). Catalysed by pyrimidine/purine-5'-nucleotide nucleosidase: BN5_0324.
  Uridine <=> Uracil. Uridine + Orthophosphate <=> Uracil + alpha-D-Ribose 1-phosphate (R01876, EC 2.4.2.2). Catalysed by purine/pyrimidine-nucleoside phosphorylase: BN5_2188.
  CMP => Cytidine. CMP + H2O <=> Cytidine + Orthophosphate (R00511, EC 3.1.3.5). Catalysed by 5'-nucleotidase: BN5_2150, BN5_3392; 5'/3'-nucleotidase: surE; 5'-nucleotidase / UDP-sugar diphosphatase: BN5_3390.
  CMP <=> CDP. ATP + CMP <=> ADP + CDP (R00512, EC 2.7.4.25). Catalysed by CMP/dCMP kinase: cmk (BN5_1681).
  Cytidine <=> Cytosine. Cytidine + Orthophosphate <=> Cytosine + alpha-D-Ribose 1-phosphate (R02296, EC 2.4.2.2). Catalysed by purine/pyrimidine-nucleoside phosphorylase: BN5_2188.
  dUMP => dUDP. ATP + dUMP <=> ADP + dUDP (R02098, EC 2.7.4.9). Catalysed by dTMP kinase: tmk.
  dUMP => Deoxyuridine. dUMP + H2O <=> Deoxyuridine + Orthophosphate (R02102, EC 3.1.3.5). Catalysed by 5'-nucleotidase: BN5_2150, BN5_3392; 5'/3'-nucleotidase: surE; 5'-nucleotidase / UDP-sugar diphosphatase: BN5_3390.
  dCMP => Deoxycytidine. dCMP + H2O <=> Deoxycytidine + Orthophosphate (R01664, EC 3.1.3.5). Catalysed by 5'-nucleotidase: BN5_2150, BN5_3392; 5'/3'-nucleotidase: surE; 5'-nucleotidase / UDP-sugar diphosphatase: BN5_3390.
  dCMP <=> dCDP. ATP + dCMP <=> ADP + dCDP (R01665, EC 2.7.4.25). Catalysed by CMP/dCMP kinase: cmk.
  dCTP => dUTP. dCTP + H2O <=> dUTP + Ammonia (R02325, EC 3.5.4.13). Catalysed by dCTP deaminase: dcd (BN5_2967).
  dTMP => Thymidine. dTMP + H2O <=> Thymidine + Orthophosphate (R01569, EC 3.1.3.5). Catalysed by 5'-nucleotidase: BN5_2150, BN5_3392; 5'/3'-nucleotidase: surE; 5'-nucleotidase / UDP-sugar diphosphatase: BN5_3390.
  dTMP => Thymine. dTMP + H2O <=> Thymine + 2-Deoxy-D-ribose 1-phosphate (R12956, EC 3.2.2.10). Catalysed by pyrimidine/purine-5'-nucleotide nucleosidase: BN5_0324.
  Thymidine <=> Thymine. Thymidine + Orthophosphate <=> Thymine + 2-Deoxy-D-ribose 1-phosphate (R01570, EC 2.4.2.2). Catalysed by purine/pyrimidine-nucleoside phosphorylase: BN5_2188.
  dTTP => dTMP. dTTP + H2O <=> dTMP + Diphosphate (R11323, EC 3.6.1.9, 3.6.1.-). Catalysed by nucleoside triphosphate diphosphatase: mazG (BN5_1561); nucleoside triphosphate pyrophosphatase: BN5_0733.
  Adenosine <=> Adenine. Adenosine + Orthophosphate <=> Adenine + alpha-D-Ribose 1-phosphate (R01561, EC 2.4.2.1). Catalysed by purine-nucleoside/S-methyl-5'-thioadenosine phosphorylase / adenosine deaminase: BN5_3410; purine/pyrimidine-nucleoside phosphorylase: BN5_2188.
  Xanthine => Xanthosine 5'-phosphate. Xanthosine 5'-phosphate + Diphosphate <=> Xanthine + 5-Phospho-alpha-D-ribose 1-diphosphate (R02142, EC 2.4.2.22, 2.4.2.8). Catalysed by hypoxanthine phosphoribosyltransferase: BN5_3435; xanthine phosphoribosyltransferase: xpt.
  Xanthosine 5'-phosphate => Xanthosine. Xanthosine 5'-phosphate + H2O <=> Xanthosine + Orthophosphate (R02719, EC 3.1.3.5). Catalysed by 5'-nucleotidase: BN5_2150, BN5_3392; 5'/3'-nucleotidase: surE; 5'-nucleotidase / UDP-sugar diphosphatase: BN5_3390.
  Xanthosine <=> Xanthine. Xanthosine + Orthophosphate <=> Xanthine + alpha-D-Ribose 1-phosphate (R02297, EC 2.4.2.1). Catalysed by purine/pyrimidine-nucleoside phosphorylase: BN5_2188.
  ATP => AMP. ATP + H2O <=> AMP + Diphosphate (R00087, EC 3.6.1.9). Catalysed by nucleoside triphosphate diphosphatase: mazG.
  GTP => GMP. GTP + H2O <=> GMP + Diphosphate (R00426, EC 3.6.1.9). Catalysed by nucleoside triphosphate diphosphatase: mazG.
  UTP => UMP. UTP + H2O <=> UMP + Diphosphate (R00662, EC 3.6.1.9, 3.6.1.-). Catalysed by nucleoside triphosphate diphosphatase: mazG; nucleoside triphosphate pyrophosphatase: BN5_0733; UTP pyrophosphatase: BN5_0353.
  CTP => CMP. CTP + H2O <=> CMP + Diphosphate (R00515, EC 3.6.1.9, 3.6.1.-). Catalysed by nucleoside triphosphate diphosphatase: mazG; nucleoside triphosphate pyrophosphatase: BN5_0733.
  XTP => Xanthosine 5'-phosphate. XTP + H2O <=> Xanthosine 5'-phosphate + Diphosphate (R02720, EC 3.6.1.66). Catalysed by XTP/dITP diphosphohydrolase: rdgB (BN5_3976).
  dIDP <=> dITP. ATP + dIDP <=> ADP + dITP (R03530, EC 2.7.4.6). Catalysed by nucleoside-diphosphate kinase: ndk.
  dITP => 2'-Deoxyinosine 5'-phosphate. dITP + H2O <=> 2'-Deoxyinosine 5'-phosphate + Diphosphate (R03531, EC 3.6.1.66). Catalysed by XTP/dITP diphosphohydrolase: rdgB.
  2'-Deoxyinosine 5'-phosphate => Deoxyinosine. 2'-Deoxyinosine 5'-phosphate + H2O <=> Deoxyinosine + Orthophosphate (R12958, EC 3.1.3.5). Catalysed by 5'-nucleotidase: BN5_2150, BN5_3392; 5'/3'-nucleotidase: surE; 5'-nucleotidase / UDP-sugar diphosphatase: BN5_3390.
  IDP <=> ITP. ATP + IDP <=> ADP + ITP (R00722, EC 2.7.4.6). Catalysed by nucleoside-diphosphate kinase: ndk.
  dAMP <=> dADP. ATP + dAMP <=> ADP + dADP (R01547, EC 2.7.4.3). Catalysed by adenylate kinase: adk.
  dAMP => Deoxyadenosine. dAMP + H2O <=> Deoxyadenosine + Orthophosphate (R02088, EC 3.1.3.5). Catalysed by 5'-nucleotidase: BN5_2150, BN5_3392; 5'/3'-nucleotidase: surE; 5'-nucleotidase / UDP-sugar diphosphatase: BN5_3390.

This pathway is Nucleotide metabolism - Ectopseudomonas oleovorans.
KEGG pathway ppse01232
Class: Pathway map

Modules complete in this genome
  Adenine ribonucleotide biosynthesis, IMP => ADP,ATP (M00049)
  Guanine ribonucleotide biosynthesis, IMP => GDP,GTP (M00050)
  Pyrimidine ribonucleotide biosynthesis, UMP => UDP/UTP,CDP/CTP (M00052)
  Deoxyribonucleotide biosynthesis, ADP/GDP/CDP/UDP => dATP/dGTP/dCTP/dUTP (M00053)
  Pyrimidine deoxyribonucleotide biosynthesis, UDP => dTTP (M00938)
  Guanine ribonucleotide degradation, GMP => Urate (M00959)
  Adenine ribonucleotide degradation, AMP => Urate (M00958)
